Lactobacillus similis DSM 23365 = JCM 2765 (Tjmoutinho/Lactobacillus): Propanoate metabolism
Organism: Secundilactobacillus similis DSM 23365 = JCM 2765
9 reactions and 18 genes.
The model file names no subsystems; reactions are grouped by the subsystem or pathway that their identifiers have in BiGG, VMH, KEGG or MetaCyc, so a group may be only a fragment of its pathway.

1. (S)-2-Methyl-3-oxopropanoyl-CoA:pyruvate carboxyltransferase, EC 2.1.3.1
   Pyruvate + D-methylmalonyl-CoA <=> Oxaloacetate + Propionyl-CoA  (cytosol)
   Genes: 1423804_._3_._peg_._3975 or 1423804_._3_._peg_._3976

2. Malonyl-CoA:pyruvate carboxytransferase, EC 2.1.3.1
   Pyruvate + Malonyl-CoA <=> Acetyl-CoA + Oxaloacetate  (cytosol)
   Genes: 1423804_._3_._peg_._3975 or 1423804_._3_._peg_._3976

3. propanoyl-CoA:phosphate propanoyltransferase, EC 2.3.1.-, 2.3.1.222, 2.3.1.8
   Phosphate + Propionyl-CoA <=> CoA + Propionyl phosphate  (cytosol)
   Genes: 1423804_._3_._peg_._3503

4. ATP:propanoate phosphotransferase, EC 2.7.2.1, 2.7.2.15
   ATP + Propionate <=> ADP + Propionyl phosphate  (cytosol)
   Genes: 1423804_._3_._peg_._1322 or 1423804_._3_._peg_._2759 or 1423804_._3_._peg_._3234 or 1423804_._3_._peg_._3235 or 1423804_._3_._peg_._3561 or 1423804_._3_._peg_._3562

5. Propane-1,2-diol hydro-lyase, EC 4.2.1.28
   1,2-Propanediol => H2O + Propanal  (cytosol)
   Genes: 1423804_._3_._peg_._1304 or 1423804_._3_._peg_._1305

6. Propane-1,3-diol:NAD+ 1-oxidoreductase, EC 1.1.1.1, 1.1.1.202
   NADH + H+ + Propanal <=> NAD + Optal  (cytosol)
   Genes: 1423804_._3_._peg_._3490 or 1423804_._3_._peg_._3491

7. 3-oxopropanoate:NADP+ oxidoreductase (CoA-malonylating), EC 1.2.1.-, 1.2.1.18, 1.2.1.75
   NADP + CoA + 3-Oxopropanoate <=> NADPH + H+ + Malonyl-CoA  (cytosol)
   Genes: 1423804_._3_._peg_._2449

8. (S)-Methylmalonyl-CoA hydrolase, EC 3.1.2.17
   H2O + D-methylmalonyl-CoA <=> CoA + H+ + Methylmalonate  (cytosol)
   Genes: 1423804_._3_._peg_._1558

9. 2-Hydroxybutyrate:NAD+ oxidoreductase, EC 1.1.1.27
   NAD + 2-Hydroxybutyrate <=> NADH + H+ + 2-Oxobutyrate  (cytosol)
   Genes: 1423804_._3_._peg_._1702 or 1423804_._3_._peg_._3314 or 1423804_._3_._peg_._642

Genes: 1423804_._3_._peg_._3975, 1423804_._3_._peg_._3976, 1423804_._3_._peg_._1304, 1423804_._3_._peg_._1305, 1423804_._3_._peg_._2449, 1423804_._3_._peg_._3503, 1423804_._3_._peg_._1322, 1423804_._3_._peg_._2759, 1423804_._3_._peg_._3234, 1423804_._3_._peg_._3235, 1423804_._3_._peg_._3561, 1423804_._3_._peg_._3562, 1423804_._3_._peg_._1558, 1423804_._3_._peg_._3490, 1423804_._3_._peg_._3491, 1423804_._3_._peg_._1702, 1423804_._3_._peg_._3314, 1423804_._3_._peg_._642